AGORA2 Escherichia coli O104 H4 str ON2011: Glycerophospholipid metabolism (part 2 of 2)
Organism: Escherichia coli O104 H4 str ON2011
205 reactions and 76 genes.

- H+ + Phosphatidylserine (14-methyl-hexadecanoyl, anteiso-C17) → CO2 + Phosphatidylethanolamine (14-methyl-hexadecanoyl, anteiso-C17) in the cytosol. anteisoheptadecanoyl-phosphatidylserine decarboxylase (EC 4.1.1.65), encoded by O79_RS0118280.
- Glycerol 3-phosphate + H+ + fa1coa,Iso-C14:0 CoA Isotetradecanoyl-CoA → 1-isotetradecanoyl-sn-glycerol 3-phosphate (12-methyl-tridecanoyl, iso-C14) + CoA in the cytosol. isotetradecanoyl-glycerol-3-phosphate O-acyltransferase (EC 2.3.1.15), encoded by (WP_001272796.1 or O79_RS0124620) or (O79_RS0110465 and O79_RS0119340).
- 1-isotetradecanoyl-sn-glycerol 3-phosphate (12-methyl-tridecanoyl, iso-C14) + fa1coa,Iso-C14:0 CoA Isotetradecanoyl-CoA → CoA + H+ + 1,2-diisotetradecanoyl-sn-glycerol 3-phosphate (12-methyl-tridecanoyl, iso-C14) in the cytosol. isotetradecanoyl-1-acylglycerol-3-phosphate O-acyltransferase (EC 2.3.1.51), encoded by WP_000965703.1 or O79_RS0119155.
- CTP + H+ + 1,2-diisotetradecanoyl-sn-glycerol 3-phosphate (12-methyl-tridecanoyl, iso-C14) → CDP-1,2-diisotetradecanoylglycerol (12-methyl-tridecanoyl, iso-C14) + Diphosphate in the cytosol. isotetradecanoyl-phosphatidate cytidylyltransferase (EC 2.7.7.41), encoded by O79_RS0116170 or O79_RS0108820 or WP_000922446.1.
- CDP-1,2-diisotetradecanoylglycerol (12-methyl-tridecanoyl, iso-C14) + Glycerol 3-phosphate → CMP + H+ + Phosphatidylglycerophosphate (12-methyltridecanoyl, iso-C14) in the cytosol. isotetradecanoyl-CDPdiacylglycerolsn-glycerol-3-phosphate 3-phosphatidyltransferase (EC 2.7.8.5), encoded by WP_001160187.1 or O79_RS0108825 or O79_RS0105495.
- H2O + Phosphatidylglycerophosphate (12-methyltridecanoyl, iso-C14) → Phosphatidylglycerol (12-methyltridecanoyl, iso-C14) + phosphate in the cytosol. isotetradecanoyl-Phosphatidylglycerophosphate phosphohydrolase (EC 3.1.3.27), encoded by (WP_000154044.1 or O79_RS0114900) or (O79_RS0109315 or WP_001256538.1).
- CDP-1,2-diisotetradecanoylglycerol (12-methyl-tridecanoyl, iso-C14) + L-serine → CMP + H+ + Phosphatidylserine (12-methyl-tridecanoyl, iso-C14) in the cytosol. isotetradecanoyl-CDPdiacylglycerol-serine O-phosphatidyltransferase (EC 2.7.8.8), encoded by O79_RS0101975.
- H+ + Phosphatidylserine (12-methyl-tridecanoyl, iso-C14) → CO2 + Phosphatidylethanolamine (12-methyl-tridecanoyl, iso-C14) in the cytosol. isotetradecanoyl-phosphatidylserine decarboxylase (EC 4.1.1.65), encoded by O79_RS0118280.
- Glycerol 3-phosphate + H+ + fa3coa,Iso-C15:0 CoA Isopentadecanoyl-CoA → 1-isopentadecanoyl-sn-glycerol 3-phosphate (13-methyl-tetradecanoyl, iso-C15) + CoA in the cytosol. isopentadecanoyl-glycerol-3-phosphate O-acyltransferase (EC 2.3.1.15), encoded by (WP_001272796.1 or O79_RS0124620) or (O79_RS0119340 and O79_RS0110465).
- 1-isopentadecanoyl-sn-glycerol 3-phosphate (13-methyl-tetradecanoyl, iso-C15) + fa3coa,Iso-C15:0 CoA Isopentadecanoyl-CoA → CoA + H+ + 1,2-diisopentadecanoyl-sn-glycerol 3-phosphate (13-methyl-tetradecanoyl, iso-C15) in the cytosol. isopentadecanoyl-1-acylglycerol-3-phosphate O-acyltransferase (EC 2.3.1.51), encoded by WP_000965703.1 or O79_RS0119155.
- CTP + H+ + 1,2-diisopentadecanoyl-sn-glycerol 3-phosphate (13-methyl-tetradecanoyl, iso-C15) → CDP-1,2-diisopentadecanoylglycerol (13-methyl-tetradecanoyl, iso-C15) + Diphosphate in the cytosol. isopentadecanoyl-phosphatidate cytidylyltransferase (EC 2.7.7.41), encoded by WP_000922446.1 or O79_RS0116170 or O79_RS0108820.
- CDP-1,2-diisopentadecanoylglycerol (13-methyl-tetradecanoyl, iso-C15) + Glycerol 3-phosphate → CMP + H+ + Phosphatidylglycerophosphate (13-methyltetradecanoyl, iso-C15) in the cytosol. isopentadecanoyl-CDPdiacylglycerolsn-glycerol-3-phosphate 3-phosphatidyltransferase (EC 2.7.8.5), encoded by O79_RS0105495 or O79_RS0108825 or WP_001160187.1.
- H2O + Phosphatidylglycerophosphate (13-methyltetradecanoyl, iso-C15) → Phosphatidylglycerol (13-methyltetradecanoyl, iso-C15) + phosphate in the cytosol. isopentadecanoyl-Phosphatidylglycerophosphate phosphohydrolase (EC 3.1.3.27), encoded by (O79_RS0114900 or WP_000154044.1) or (WP_001256538.1 or O79_RS0109315).
- CDP-1,2-diisopentadecanoylglycerol (13-methyl-tetradecanoyl, iso-C15) + L-serine → CMP + H+ + Phosphatidylserine (13-methyl-tetradecanoyl, iso-C15) in the cytosol. isopentadecanoyl-CDPdiacylglycerol-serine O-phosphatidyltransferase (EC 2.7.8.8), encoded by O79_RS0101975.
- H+ + Phosphatidylserine (13-methyl-tetradecanoyl, iso-C15) → CO2 + Phosphatidylethanolamine (13-methyl-tetradecanoyl, iso-C15) in the cytosol. isopentadecanoyl-phosphatidylserine decarboxylase (EC 4.1.1.65), encoded by O79_RS0118280.
- Glycerol 3-phosphate + H+ + fa6coa,Iso-C16:0 CoA Isohexadecanoyl-CoA → 1-isohexadecanoyl-sn-glycerol 3-phosphate (14-methyl-pentadecanoyl, iso-C16) + CoA in the cytosol. isohexadecanoyl-glycerol-3-phosphate O-acyltransferase (EC 2.3.1.15), encoded by (WP_001272796.1 or O79_RS0124620) or (O79_RS0119340 and O79_RS0110465).
- 1-isohexadecanoyl-sn-glycerol 3-phosphate (14-methyl-pentadecanoyl, iso-C16) + fa6coa,Iso-C16:0 CoA Isohexadecanoyl-CoA → CoA + H+ + 1,2-diisohexadecanoyl-sn-glycerol 3-phosphate (14-methyl-pentadecanoyl, iso-C16) in the cytosol. isohexadecanoyl-1-acylglycerol-3-phosphate O-acyltransferase (EC 2.3.1.51), encoded by WP_000965703.1 or O79_RS0119155.
- CTP + H+ + 1,2-diisohexadecanoyl-sn-glycerol 3-phosphate (14-methyl-pentadecanoyl, iso-C16) → CDP-1,2-diisohexadecanoylglycerol (14-methyl-pentadecanoyl, iso-C16) + Diphosphate in the cytosol. isohexadecanoyl-phosphatidate cytidylyltransferase (EC 2.7.7.41), encoded by WP_000922446.1 or O79_RS0108820 or O79_RS0116170.
- CDP-1,2-diisohexadecanoylglycerol (14-methyl-pentadecanoyl, iso-C16) + Glycerol 3-phosphate → CMP + H+ + Phosphatidylglycerophosphate (14-methylpentadecanoyl, iso-C16) in the cytosol. isohexadecanoyl-CDPdiacylglycerolsn-glycerol-3-phosphate 3-phosphatidyltransferase (EC 2.7.8.5), encoded by O79_RS0108825 or WP_001160187.1 or O79_RS0105495.
- H2O + Phosphatidylglycerophosphate (14-methylpentadecanoyl, iso-C16) → Phosphatidylglycerol (14-methylpentadecanoyl, iso-C16) + phosphate in the cytosol. isohexadecanoyl-Phosphatidylglycerophosphate phosphohydrolase (EC 3.1.3.27), encoded by (O79_RS0114900 or WP_000154044.1) or (O79_RS0109315 or WP_001256538.1).
- CDP-1,2-diisohexadecanoylglycerol (14-methyl-pentadecanoyl, iso-C16) + L-serine → CMP + H+ + Phosphatidylserine (14-methyl-pentadecanoyl, iso-C16) in the cytosol. isohexadecanoyl-CDPdiacylglycerol-serine O-phosphatidyltransferase (EC 2.7.8.8), encoded by O79_RS0101975.
- H+ + Phosphatidylserine (14-methyl-pentadecanoyl, iso-C16) → CO2 + Phosphatidylethanolamine (14-methyl-pentadecanoyl, iso-C16) in the cytosol. isohexadecanoyl-phosphatidylserine decarboxylase (EC 4.1.1.65), encoded by O79_RS0118280.
- Glycerol 3-phosphate + fa11coa, Iso-C17:0 CoA Isoheptadecanoyl-CoA → 1-isoheptadecanoyl-sn-glycerol 3-phosphate (15-methyl-hexadecanoyl, iso-C17) + CoA in the cytosol. isoheptadecanoyl-glycerol-3-phosphate O-acyltransferase (EC 2.3.1.15), encoded by (WP_001272796.1 or O79_RS0124620) or (O79_RS0119340 and O79_RS0110465).
- 1-isoheptadecanoyl-sn-glycerol 3-phosphate (15-methyl-hexadecanoyl, iso-C17) + fa11coa, Iso-C17:0 CoA Isoheptadecanoyl-CoA → CoA + 1,2-diisoheptadecanoyl-sn-glycerol 3-phosphate (15-methyl-hexadecanoyl, iso-C17) in the cytosol. isoheptadecanoyl-1-acylglycerol-3-phosphate O-acyltransferase (EC 2.3.1.51), encoded by O79_RS0119155 or WP_000965703.1.
- CTP + H+ + 1,2-diisoheptadecanoyl-sn-glycerol 3-phosphate (15-methyl-hexadecanoyl, iso-C17) → CDP-1,2-diisoheptadecanoylglycerol (15-methyl-hexadecanoyl, iso-C17) + Diphosphate in the cytosol. isoheptadecanoyl-phosphatidate cytidylyltransferase (EC 2.7.7.41), encoded by WP_000922446.1 or O79_RS0116170 or O79_RS0108820.
- CDP-1,2-diisoheptadecanoylglycerol (15-methyl-hexadecanoyl, iso-C17) + Glycerol 3-phosphate → CMP + H+ + Phosphatidylglycerophosphate (15-methyl-hexadecanoyl, iso-C17) in the cytosol. isoheptadecanoyl-CDPdiacylglycerolsn-glycerol-3-phosphate 3-phosphatidyltransferase (EC 2.7.8.5), encoded by O79_RS0108825 or WP_001160187.1 or O79_RS0105495.
- H2O + Phosphatidylglycerophosphate (15-methyl-hexadecanoyl, iso-C17) → Phosphatidylglycerol (15-methyl-hexadecanoyl, iso-C17) + phosphate in the cytosol. isoheptadecanoyl-Phosphatidylglycerophosphate phosphohydrolase (EC 3.1.3.27), encoded by (WP_000154044.1 or O79_RS0114900) or (WP_001256538.1 or O79_RS0109315).
- CDP-1,2-diisoheptadecanoylglycerol (15-methyl-hexadecanoyl, iso-C17) + L-serine → CMP + H+ + Phosphatidylserine (15-methyl-hexadecanoyl, iso-C17) in the cytosol. isoheptadecanoyl-CDPdiacylglycerol-serine O-phosphatidyltransferase (EC 2.7.8.8), encoded by O79_RS0101975.
- H+ + Phosphatidylserine (15-methyl-hexadecanoyl, iso-C17) → CO2 + Phosphatidylethanolamine (15-methyl-hexadecanoyl, iso-C17) in the cytosol. isoheptadecanoyl-phosphatidylserine decarboxylase (EC 4.1.1.65), encoded by O79_RS0118280.
- Glycerol 3-phosphate + NAD+ ⇌ Dihydroxyacetone phosphate + H+ + NADH in the cytosol. Glycerol-3-Phosphate Dehydrogenase (NAD) (EC 1.1.1.94), encoded by O79_RS0122195 or O79_RS0122195.
- Dihydroxyacetone phosphate + H2O → glycerone + phosphate in the cytosol. Alkaline Phosphatase (EC 3.1.3.1), encoded by WP_001351506.1 or O79_RS0115070.
- Acyl coenzyme A + Dihydroxyacetone phosphate ⇌ 1-acylglycerone 3-phosphate(2-) + CoA + H+ in the cytosol. Acyl-CoA:glycerone-phosphate O-acyltransferase, encoded by O79_RS0124440 or WP_001122789.1.
- Glycerol 3-phosphate + NADP+ → Dihydroxyacetone phosphate + H+ + NADPH in the cytosol. glycerol-3-phosphate dehydrogenase (NADP) (EC 1.1.1.94), encoded by O79_RS0122195 or O79_RS0122195.
- Glycerol 3-phosphate + Ubiquinone-8 → Dihydroxyacetone phosphate + Ubiquinol-8 in the cytosol. glycerol-3-phosphate dehydrogenase (ubiquinone-8) (EC 1.1.99.5), encoded by WP_000448139.1.
- Glycerol 3-phosphate + Menaquinone 8 → Dihydroxyacetone phosphate + Menaquinol 8 in the cytosol. glycerol-3-phosphate dehydrogenase (menaquinone-8) (EC 1.1.99.5), encoded by O79_RS0121055 or ((WP_001209921.1 or O79_RS0103765) and (WP_000857257.1 or O79_RS0103770)).
- 2-Demethylmenaquinone 8 + Glycerol 3-phosphate → 2-Demethylmenaquinol 8 + Dihydroxyacetone phosphate in the cytosol. glycerol-3-phosphate dehydrogenase (demethylmenaquinone-8) (EC 1.1.99.5), encoded by O79_RS0121055 or ((O79_RS0103770 or WP_000857257.1) and (O79_RS0103765 or WP_001209921.1)).
- FAD + Glycerol 3-phosphate → Dihydroxyacetone phosphate + FADH2 in the cytosol. glycerol 3 phosphate dehydrogenase FAD irreversible, encoded by (WP_001209921.1 or O79_RS0103765) or O79_RS0121055 or (WP_000857257.1 or O79_RS0103770) or WP_000448139.1.
- Glycerol + NADP+ ⇌ D-Glyceraldehyde + H+ + NADPH in the cytosol. Glycerol:NADP+ Oxidoreductase (EC 1.1.1.72), encoded by WP_001058807.1.
- CDP-1,2-ditetradecanoylglycerol + L-serine → CMP + H+ + phosphatidylserine (ditetradecanoyl, n-C14:0) in the cytosol. Phosphatidylserine syntase (n-C14:0) (EC 2.7.8.8), encoded by O79_RS0101975.
- H+ + phosphatidylserine (ditetradecanoyl, n-C14:0) → CO2 + phosphatidylethanolamine (ditetradecanoyl, n-C14:0) in the cytosol. Phosphatidylserine decarboxylase (n-C14:0) (EC 4.1.1.65), encoded by O79_RS0118280.
- N-Acyl-L-amino acid + H2O ⇌ R total + H+ + L-2-Amino acid in the cytosol. N-Acyl-L-amino-acid amidohydrolase, encoded by WP_001277801.1.
- ATP + CoA + Pimelate → AMP + Pimeloyl-CoA + Diphosphate in the cytosol. 6-carboxyhexanoate-CoA ligase (EC 6.2.1.14), no gene assigned.
- 1,2-Diacyl-sn-glycerol (didodecanoyl, n-C12:0) + ATP → ADP + H+ + 1,2-didodecanoyl-sn-glycerol 3-phosphate in the cytosol. diacylglycerol kinase (n-C12:0) (EC 2.7.1.107), encoded by O79_RS0124625 or WP_000002907.1.
- 1,2-Diacyl-sn-glycerol (ditetradecanoyl, n-C14:0) + ATP → ADP + H+ + 1,2-ditetradecanoyl-sn-glycerol 3-phosphate in the cytosol. diacylglycerol kinase (n-C14:0) (EC 2.7.1.107), encoded by WP_000002907.1 or O79_RS0124625.
- 1,2-Diacyl-sn-glycerol (ditetradec-7-enoyl, n-C14:1) + ATP → ADP + H+ + 1,2-ditetradec-7-enoyl-sn-glycerol 3-phosphate in the cytosol. diacylglycerol kinase (n-C14:1) (EC 2.7.1.107), encoded by WP_000002907.1 or O79_RS0124625.
- 1,2-Diacyl-sn-glycerol (dihexadecanoyl, n-C16:0) + ATP → ADP + H+ + 1,2-dihexadecanoyl-sn-glycerol 3-phosphate in the cytosol. diacylglycerol kinase (n-C16:0) (EC 2.7.1.107), encoded by O79_RS0124625 or WP_000002907.1.
- 1,2-Diacyl-sn-glycerol (dihexadec-9-enoyl, n-C16:1) + ATP → ADP + H+ + 1,2-dihexadec-9-enoyl-sn-glycerol 3-phosphate in the cytosol. diacylglycerol kinase (n-C16:1) (EC 2.7.1.107), encoded by WP_000002907.1 or O79_RS0124625.
- 1,2-Diacyl-sn-glycerol (dioctadecanoyl, n-C18:0) + ATP → ADP + H+ + 1,2-dioctadecanoyl-sn-glycerol 3-phosphate in the cytosol. diacylglycerol kinase (n-C18:0) (EC 2.7.1.107), encoded by O79_RS0124625 or WP_000002907.1.
- 1,2-Diacyl-sn-glycerol (dioctadec-11-enoyl, n-C18:1) + ATP → ADP + H+ + 1,2-dioctadec-11-enoyl-sn-glycerol 3-phosphate in the cytosol. diacylglycerol kinase (n-C18:1) (EC 2.7.1.107), encoded by O79_RS0124625 or WP_000002907.1.
- (2-Aminoethyl)phosphonate + CTP + H+ → CMP-2-aminoethylphosphonate + Diphosphate in the cytosol. Ethanolamine-Phosphate Cytidylyltransferase (EC 2.7.7.14), encoded by O79_RS0113890.
- sn-Glycero-3-phosphocholine + H2O → Choline + Glycerol 3-phosphate + H+ in the cytosol. Glycerophosphodiester Phosphodiesterase (Glycerophosphocholine) (EC 3.1.4.2, 3.1.4.46), encoded by (WP_000073609.1 or O79_RS0121170 or WP_000779084.1) or O79_RS0103780.
- Choline + NADP+ ⇌ betaine aldehyde + H+ + NADPH in the cytosol. Choline dehydrogenase (NADP), encoded by O79_RS0109800 or O79_RS0122080 or O79_RS0123760 or WP_000737352.1 or O79_RS1000000130200 or O79_RS0108485 or WP_000061766.1 or O79_RS0117745 or O79_RS0115320 or WP_001386983.1.
- cholesterol + Phosphatidylcholine → lysophosphatidylcholine + cholesterol ester in the cytosol. Phosphatidylcholine:Sterol O-Acyltransferase (EC 2.3.1.43), encoded by O79_RS0112970 or WP_000524972.1 or WP_000118840.1.
- 2-Acyl-Sn-Glycero-3-Phosphocholine ⇌ lysophosphatidylcholine in the cytosol. Lysolecithin 2,3-acylmutase, encoded by WP_000071141.1 or O79_RS0119925.
- 1,2-Dianteisoheptadecanoyl-sn-glycerol + ATP → ADP + H+ + 1,2-dianteisoheptadecanoyl-sn-glycerol 3-phosphate (14-methyl-hexadecanoyl, anteiso-C17) in the cytosol. anteisoheptadecanoyl-Diacylglycerol kinase (EC 2.7.1.107), encoded by O79_RS0124625 or WP_000002907.1.
- 1,2-Dianteisopentadecanoyl-sn-glycerol + ATP → ADP + H+ + 1,2-dianteisopentadecanoyl-sn-glycerol 3-phosphate (12-methyl-tetradecanoyl, anteiso-C15) in the cytosol. anteisopentadecanoyl-Diacylglycerol kinase (EC 2.7.1.107), encoded by O79_RS0124625 or WP_000002907.1.
- 1,2-Diisoheptadecanoyl-sn-glycerol + ATP → ADP + H+ + 1,2-diisoheptadecanoyl-sn-glycerol 3-phosphate (15-methyl-hexadecanoyl, iso-C17) in the cytosol. isoheptadecanoyl-Diacylglycerol kinase (EC 2.7.1.107), encoded by O79_RS0124625 or WP_000002907.1.
- 1,2-Diisohexadecanoyl-sn-glycerol + ATP → ADP + H+ + 1,2-diisohexadecanoyl-sn-glycerol 3-phosphate (14-methyl-pentadecanoyl, iso-C16) in the cytosol. isohexadecanoyl-Diacylglycerol kinase (EC 2.7.1.107), encoded by O79_RS0124625 or WP_000002907.1.
- 1,2-Diisopentadecanoyl-sn-glycerol + ATP → ADP + H+ + 1,2-diisopentadecanoyl-sn-glycerol 3-phosphate (13-methyl-tetradecanoyl, iso-C15) in the cytosol. isopentadecanoyl-Diacylglycerol kinase (EC 2.7.1.107), encoded by WP_000002907.1 or O79_RS0124625.
- 1,2-Diisotetradecanoyl-sn-glycerol + ATP → ADP + H+ + 1,2-diisotetradecanoyl-sn-glycerol 3-phosphate (12-methyl-tridecanoyl, iso-C14) in the cytosol. isotetradecanoyl-Diacylglycerol kinase (EC 2.7.1.107), encoded by O79_RS0124625 or WP_000002907.1.
- 1-Acyl-sn-glycero-3-phosphoethanolamine (n-C12:0) + H2O → laurate + sn-Glycero-3-phosphoethanolamine + H+ in the cytosol. Lysophospholipase L1 (2-acylglycerophosphoethanolamine, n-C12:0) (EC 3.1.1.5), encoded by O79_RS0123520 or WP_000487654.1.
- sn-Glycero-3-phosphoethanolamine + H2O → Ethanolamine + Glycerol 3-phosphate + H+ in the cytosol. Glycerophosphodiester phosphodiesterase (Glycerophosphoethanolamine) (EC 3.1.4.46), encoded by (WP_000073609.1 or O79_RS0121170 or WP_000779084.1) or O79_RS0103780.
- 1-Acyl-sn-glycero-3-phosphoethanolamine (n-C14:0) + H2O → sn-Glycero-3-phosphoethanolamine + H+ + tetradecanoate (n-C14:0) in the cytosol. Lysophospholipase L1 (2-acylglycerophosphoethanolamine, n-C14:0) (EC 3.1.1.5), encoded by O79_RS0123520 or WP_000487654.1.
- 1-Acyl-sn-glycero-3-phosphoethanolamine (n-C14:1) + H2O → sn-Glycero-3-phosphoethanolamine + H+ + tetradecenoate (n-C14:1) in the cytosol. Lysophospholipase L1 (2-acylglycerophosphoethanolamine, n-C14:1) (EC 3.1.1.5), encoded by O79_RS0123520 or WP_000487654.1.
- 1-Acyl-sn-glycero-3-phosphoethanolamine (n-C16:0) + H2O → sn-Glycero-3-phosphoethanolamine + H+ + Hexadecanoate (n-C16:0) in the cytosol. Lysophospholipase L1 (2-acylglycerophosphoethanolamine, n-C16:0) (EC 3.1.1.5), encoded by O79_RS0123520 or WP_000487654.1.
- 1-Acyl-sn-glycero-3-phosphoethanolamine (n-C16:1) + H2O → sn-Glycero-3-phosphoethanolamine + H+ + Hexadecenoate (n-C16:1) in the cytosol. Lysophospholipase L1 (2-acylglycerophosphoethanolamine, n-C16:1) (EC 3.1.1.5), encoded by O79_RS0123520 or WP_000487654.1.
- 1-Acyl-sn-glycero-3-phosphoethanolamine (n-C18:0) + H2O → sn-Glycero-3-phosphoethanolamine + H+ + octadecanoate (n-C18:0) in the cytosol. Lysophospholipase L1 (2-acylglycerophosphoethanolamine, n-C18:0) (EC 3.1.1.5), encoded by WP_000487654.1 or O79_RS0123520.
- 1-Acyl-sn-glycero-3-phosphoethanolamine (n-C18:1) + H2O → sn-Glycero-3-phosphoethanolamine + H+ + octadecenoate (n-C18:1) in the cytosol. Lysophospholipase L1 (2-acylglycerophosphoethanolamine, n-C18:1) (EC 3.1.1.5), encoded by O79_RS0123520 or WP_000487654.1.
- 1-Acyl-sn-glycero-3-phosphoglycerol (n-C12:0) + H2O → laurate + Glycerophosphoglycerol + H+ in the cytosol. Lysophospholipase L1 (2-acylglycerophosphoglycerol, n-C12:0) (EC 3.1.1.5), encoded by WP_000487654.1 or O79_RS0123520.
- Glycerophosphoglycerol + H2O → Glycerol 3-phosphate + Glycerol + H+ in the cytosol. Glycerophosphodiester phosphodiesterase (Glycerophosphoglycerol) (EC 3.1.4.46), encoded by (WP_000073609.1 or O79_RS0121170 or WP_000779084.1) or O79_RS0103780.
- 1-Acyl-sn-glycero-3-phosphoglycerol (n-C14:0) + H2O → Glycerophosphoglycerol + H+ + tetradecanoate (n-C14:0) in the cytosol. Lysophospholipase L1 (2-acylglycerophosphoglycerol, n-C14:0) (EC 3.1.1.5), encoded by WP_000487654.1 or O79_RS0123520.
- 1-Acyl-sn-glycero-3-phosphoglycerol (n-C14:1) + H2O → Glycerophosphoglycerol + H+ + tetradecenoate (n-C14:1) in the cytosol. Lysophospholipase L1 (2-acylglycerophosphoglycerol, n-C14:1) (EC 3.1.1.5), encoded by O79_RS0123520 or WP_000487654.1.
- 1-Acyl-sn-glycero-3-phosphoglycerol (n-C16:0) + H2O → Glycerophosphoglycerol + H+ + Hexadecanoate (n-C16:0) in the cytosol. Lysophospholipase L1 (2-acylglycerophosphoglycerol, n-C16:0) (EC 3.1.1.5), encoded by O79_RS0123520 or WP_000487654.1.
- 1-Acyl-sn-glycero-3-phosphoglycerol (n-C16:1) + H2O → Glycerophosphoglycerol + H+ + Hexadecenoate (n-C16:1) in the cytosol. Lysophospholipase L1 (2-acylglycerophosphoglycerol, n-C16:1) (EC 3.1.1.5), encoded by O79_RS0123520 or WP_000487654.1.
- 1-Acyl-sn-glycero-3-phosphoglycerol (n-C18:0) + H2O → Glycerophosphoglycerol + H+ + octadecanoate (n-C18:0) in the cytosol. Lysophospholipase L1 (2-acylglycerophosphoglycerol, n-C18:0) (EC 3.1.1.5), encoded by WP_000487654.1 or O79_RS0123520.
- 1-Acyl-sn-glycero-3-phosphoglycerol (n-C18:1) + H2O → Glycerophosphoglycerol + H+ + octadecenoate (n-C18:1) in the cytosol. Lysophospholipase L1 (2-acylglycerophosphoglycerol, n-C18:1) (EC 3.1.1.5), encoded by O79_RS0123520 or WP_000487654.1.
- 2-dodecanoyl-sn-glycerol 3-phosphate + H2O → laurate + Glycerol 3-phosphate + 2 H+ in the cytosol. Lysophospholipase L2 (2-acylglycerophosphotidate, n-C12:0) (EC 3.1.1.5), encoded by O79_RS0123520 or WP_000487654.1.
- 2-tetradecanoyl-sn-glycerol 3-phosphate + H2O → Glycerol 3-phosphate + 2 H+ + tetradecanoate (n-C14:0) in the cytosol. Lysophospholipase L2 (2-acylglycerophosphotidate, n-C14:0) (EC 3.1.1.5), encoded by WP_000487654.1 or O79_RS0123520.
- 2-tetradec-7-enoyl-sn-glycerol 3-phosphate + H2O → Glycerol 3-phosphate + 2 H+ + tetradecenoate (n-C14:1) in the cytosol. Lysophospholipase L2 (2-acylglycerophosphotidate, n-C14:1) (EC 3.1.1.5), encoded by O79_RS0123520 or WP_000487654.1.
- 2-hexadecanoyl-sn-glycerol 3-phosphate + H2O → Glycerol 3-phosphate + 2 H+ + Hexadecanoate (n-C16:0) in the cytosol. Lysophospholipase L2 (2-acylglycerophosphotidate, n-C16:0) (EC 3.1.1.5), encoded by O79_RS0123520 or WP_000487654.1.
- 2-hexadec-9-enoyl-sn-glycerol 3-phosphate + H2O → Glycerol 3-phosphate + 2 H+ + Hexadecenoate (n-C16:1) in the cytosol. Lysophospholipase L2 (2-acylglycerophosphotidate, n-C16:1) (EC 3.1.1.5), encoded by WP_000487654.1 or O79_RS0123520.
- 2-octadecanoyl-sn-glycerol 3-phosphate + H2O → Glycerol 3-phosphate + 2 H+ + octadecanoate (n-C18:0) in the cytosol. Lysophospholipase L2 (2-acylglycerophosphotidate, n-C18:0) (EC 3.1.1.5), encoded by O79_RS0123520 or WP_000487654.1.
- 2-octadec-11-enoyl-sn-glycerol 3-phosphate + H2O → Glycerol 3-phosphate + 2 H+ + octadecenoate (n-C18:1) in the cytosol. Lysophospholipase L2 (2-acylglycerophosphotidate, n-C18:1) (EC 3.1.1.5), encoded by O79_RS0123520 or WP_000487654.1.
- 2-Acyl-sn-glycero-3-phosphoethanolamine (n-C12:0) + H2O → laurate + sn-Glycero-3-phosphoethanolamine + H+ in the cytosol. Lysophospholipase L2 (2-acylglycerophosphoethanolamine, n-C12:0) (EC 3.1.1.5), encoded by WP_000487654.1 or O79_RS0123520.
- 2-Acyl-sn-glycero-3-phosphoethanolamine (n-C14:0) + H2O → sn-Glycero-3-phosphoethanolamine + H+ + tetradecanoate (n-C14:0) in the cytosol. Lysophospholipase L2 (2-acylglycerophosphoethanolamine, n-C14:0) (EC 3.1.1.5), encoded by WP_000487654.1 or O79_RS0123520.
- 2-Acyl-sn-glycero-3-phosphoethanolamine (n-C14:1) + H2O → sn-Glycero-3-phosphoethanolamine + H+ + tetradecenoate (n-C14:1) in the cytosol. Lysophospholipase L2 (2-acylglycerophosphoethanolamine, n-C14:1) (EC 3.1.1.5), encoded by WP_000487654.1 or O79_RS0123520.
- 2-Acyl-sn-glycero-3-phosphoethanolamine (n-C16:0) + H2O → sn-Glycero-3-phosphoethanolamine + H+ + Hexadecanoate (n-C16:0) in the cytosol. Lysophospholipase L2 (2-acylglycerophosphoethanolamine, n-C16:0) (EC 3.1.1.5), encoded by WP_000487654.1 or O79_RS0123520.
- 2-Acyl-sn-glycero-3-phosphoethanolamine (n-C16:1) + H2O → sn-Glycero-3-phosphoethanolamine + H+ + Hexadecenoate (n-C16:1) in the cytosol. Lysophospholipase L2 (2-acylglycerophosphoethanolamine, n-C16:1) (EC 3.1.1.5), encoded by O79_RS0123520 or WP_000487654.1.
- 2-Acyl-sn-glycero-3-phosphoethanolamine (n-C18:0) + H2O → sn-Glycero-3-phosphoethanolamine + H+ + octadecanoate (n-C18:0) in the cytosol. Lysophospholipase L2 (2-acylglycerophosphoethanolamine, n-C18:0) (EC 3.1.1.5), encoded by WP_000487654.1 or O79_RS0123520.
- 2-Acyl-sn-glycero-3-phosphoethanolamine (n-C18:1) + H2O → sn-Glycero-3-phosphoethanolamine + H+ + octadecenoate (n-C18:1) in the cytosol. Lysophospholipase L2 (2-acylglycerophosphoethanolamine, n-C18:1) (EC 3.1.1.5), encoded by O79_RS0123520 or WP_000487654.1.
- 2-Acyl-sn-glycero-3-phosphoglycerol (n-C12:0) + H2O → laurate + Glycerophosphoglycerol + H+ in the cytosol. Lysophospholipase L2 (2-acylglycerophosphoglycerol, n-C12:0) (EC 3.1.1.5), encoded by O79_RS0123520 or WP_000487654.1.
- 2-Acyl-sn-glycero-3-phosphoglycerol (n-C14:0) + H2O → Glycerophosphoglycerol + H+ + tetradecanoate (n-C14:0) in the cytosol. Lysophospholipase L2 (2-acylglycerophosphoglycerol, n-C14:0) (EC 3.1.1.5), encoded by O79_RS0123520 or WP_000487654.1.
- 2-Acyl-sn-glycero-3-phosphoglycerol (n-C14:1) + H2O → Glycerophosphoglycerol + H+ + tetradecenoate (n-C14:1) in the cytosol. Lysophospholipase L2 (2-acylglycerophosphoglycerol, n-C14:1) (EC 3.1.1.5), encoded by O79_RS0123520 or WP_000487654.1.
- 2-Acyl-sn-glycero-3-phosphoglycerol (n-C16:0) + H2O → Glycerophosphoglycerol + H+ + Hexadecanoate (n-C16:0) in the cytosol. Lysophospholipase L2 (2-acylglycerophosphoglycerol, n-C16:0) (EC 3.1.1.5), encoded by WP_000487654.1 or O79_RS0123520.
- 2-Acyl-sn-glycero-3-phosphoglycerol (n-C16:1) + H2O → Glycerophosphoglycerol + H+ + Hexadecenoate (n-C16:1) in the cytosol. Lysophospholipase L2 (2-acylglycerophosphoglycerol, n-C16:1) (EC 3.1.1.5), encoded by O79_RS0123520 or WP_000487654.1.
- 2-Acyl-sn-glycero-3-phosphoglycerol (n-C18:0) + H2O → Glycerophosphoglycerol + H+ + octadecanoate (n-C18:0) in the cytosol. Lysophospholipase L2 (2-acylglycerophosphoglycerol, n-C18:0) (EC 3.1.1.5), encoded by O79_RS0123520 or WP_000487654.1.
- 2-Acyl-sn-glycero-3-phosphoglycerol (n-C18:1) + H2O → Glycerophosphoglycerol + H+ + octadecenoate (n-C18:1) in the cytosol. Lysophospholipase L2 (2-acylglycerophosphoglycerol, n-C18:1) (EC 3.1.1.5), encoded by WP_000487654.1 or O79_RS0123520.
- H2O + Serine phosphoethanolamine ⇌ O-phosphonatoethanaminium(1-) + H+ + L-serine in the cytosol. Serine-phosphoethanolamine ethanolaminephosphohydrolase, encoded by O79_RS0119215.
- CTP + O-phosphonatoethanaminium(1-) + H+ → CDP-ethanolamine(1-) + Diphosphate in the cytosol. Phosphoethanolamine Cytidyltransferase (EC 2.7.7.14), encoded by O79_RS0113890.
- 1-alkyl 2-acylglycerol + CDP-ethanolamine(1-) + H+ → 1-alkyl 2-acylglycerol 3-phosphoethanolamine + CMP + H2O in the cytosol. Alkyl Acylglycerol Phosphoethanolamine Transferase, encoded by O79_RS0116595 or WP_000964131.1.
- S-Adenosyl-L-methionine + O-phosphonatoethanaminium(1-) ⇌ N-methylethanolaminium phosphate(1-) + S-Adenosyl-L-homocysteine + H+ in the cytosol. S-Adenosyl-L-Methionine:Ethanolamine-Phosphate N-Methyltransferase (EC 2.1.1.103), encoded by WP_000139040.1.
- N-methylethanolaminium phosphate(1-) + CTP + H+ ⇌ CDP-N-methylethanolamine + Diphosphate in the cytosol. CTP:N-methylethanolamine-phosphate cytidylyltransferase, encoded by O79_RS0101275 or WP_000246138.1.